# Cardiolipin Biosynthesis CL(15:0/20:0/i-20:0/i-21:0) (SMP0662702)

Organism: Rattus norvegicus
Category: Metabolite Pathway / Metabolic
Propagated by homology from SMP0222188

## Summary
Cardiolipin (CL) is an important component of the inner mitochondrial membrane where it constitutes about 20% of the total lipid composition. It is essential for the optimal function of numerous enzymes that are involved in mitochondrial energy metabolism (Wikipedia). Cardiolipin biosynthesis occurs mainly in the mitochondria, but there also exists an alternative synthesis route for CDP-diacylglycerol that takes place in the endoplasmic reticulum. This second route may supplement this pathway. All membrane-localized enzymes are coloured dark green in the image. First, dihydroxyacetone phosphate (or glycerone phosphate) from glycolysis is used by the cytosolic enzyme glycerol-3-phosphate dehydrogenase [NAD(+)] to synthesize sn-glycerol 3-phosphate. Second, the mitochondrial outer membrane enzyme glycerol-3-phosphate acyltransferase esterifies an acyl-group to the sn-1 position of sn-glycerol 3-phosphate to form 1-acyl-sn-glycerol 3-phosphate (lysophosphatidic acid or LPA). Third, the enzyme 1-acyl-sn-glycerol-3-phosphate acyltransferase converts LPA into phosphatidic acid (PA or 1,2-diacyl-sn-glycerol 3-phosphate) by esterifying an acyl-group to the sn-2 position of the glycerol backbone. PA is then transferred to the inner mitochondrial membrane to continue cardiolipin synthesis. Fourth, magnesium-dependent phosphatidate cytidylyltransferase catalyzes the conversion of PA into CDP-diacylglycerol. Fifth, CDP-diacylglycerol--glycerol-3-phosphate 3-phosphatidyltransferase synthesizes phosphatidylglycerophosphate (PGP). Sixth, phosphatidylglycerophosphatase and protein-tyrosine phosphatase dephosphorylates PGP to form phosphatidylglycerol (PG). Last, cardiolipin synthase catalyzes the synthesis of cardiolipin by transferring a phosphatidyl group from a second CDP-diacylglycerol to PG. It requires a divalent metal cation cofactor.

## References
PMID 15057822, PMID 22673903, PMID 15489334, PMID 15632090